Pentose phosphate pathway in Mageeibacillus indolicus UPII9-5
Subsystem of KBase model GCF_000025225.2, a genome-scale metabolic model of Mageeibacillus indolicus UPII9-5. It holds 7 reactions and 9 genes.
The model file names no subsystems; reactions are grouped by the subsystem or pathway that their identifiers have in BiGG, VMH, KEGG or MetaCyc, so a group may be only a fragment of its pathway.

1. ATP:D-ribose 5-phosphotransferase (rxn00772_c0), EC 2.7.1.15
   ATP + D-Ribose <=> ADP + H+ + ribose-5-phosphate  (cytosol)
   Genes: HMPREF0868_RS06895 and HMPREF0868_RS06375

2. D-ribose-5-phosphate aldose-ketose-isomerase (rxn00777_c0), EC 5.3.1.6
   ribose-5-phosphate <=> D-Ribulose5-phosphate  (cytosol)
   Genes: HMPREF0868_RS01335

3. D-Ribulose-5-phosphate 3-epimerase (rxn01116_c0), EC 5.1.3.1
   D-Ribulose5-phosphate <=> D-Xylulose5-phosphate  (cytosol)
   Genes: HMPREF0868_RS02760

4. Sedoheptulose-7-phosphate:D-glyceraldehyde-3-phosphate glycolaldehyde transferase (rxn01200_c0), EC 2.2.1.1
   Glyceraldehyde3-phosphate + Sedoheptulose7-phosphate <=> ribose-5-phosphate + D-Xylulose5-phosphate  (cytosol)
   Genes: HMPREF0868_RS00375 or HMPREF0868_RS00370

5. ATP:D-ribose-5-phosphate diphosphotransferase (rxn00770_c0), EC 2.7.6.1
   ATP + ribose-5-phosphate <=> AMP + H+ + PRPP  (cytosol)
   Genes: HMPREF0868_RS03925 and HMPREF0868_RS03920

6. 2-deoxy-D-ribose-5-phosphate acetaldehyde-lyase (D-glyceraldehyde-3-phosphate-forming) (rxn00784_c0), EC 4.1.2.4
   deoxyribose-5-phosphate <=> Acetaldehyde + Glyceraldehyde3-phosphate  (cytosol)
   Genes: HMPREF0868_RS05080

7. Deoxyribokinase (rxn01987_c0), EC 2.7.1.15
   ADP + H+ + deoxyribose-5-phosphate <=> ATP + Thyminose  (cytosol)
   Genes: HMPREF0868_RS06895 and HMPREF0868_RS06375

Genes: HMPREF0868_RS01335, HMPREF0868_RS06895, HMPREF0868_RS06375, HMPREF0868_RS02760, HMPREF0868_RS05080, HMPREF0868_RS03925, HMPREF0868_RS03920, HMPREF0868_RS00375, HMPREF0868_RS00370